Folate Metabolism in Escherichia coli str. K-12 substr. MG1655
Subsystem of Published model iAF1260, a genome-scale metabolic model of Escherichia coli str. K-12 substr. MG1655. It holds 7 reactions and 9 genes.
The model file names no subsystems; reactions are grouped by the subsystem or pathway that their identifiers have in BiGG, VMH, KEGG or MetaCyc, so a group may be only a fragment of its pathway.

1. dihydroneopterin aldolase (DHNPA2)
   Dihydroneopterin → 6-hydroxymethyl dihydropterin + Glycolaldehyde  (cytosol)
   Genes: folB [b3058]

2. Glycolaldehyde dehydrogenase (GCALDD), EC 1.2.1.21
   Glycolaldehyde + H2O + Nicotinamide adenine dinucleotide → Glycolate + 2 H+ + Nicotinamide adenine dinucleotide - reduced  (cytosol)
   Genes: aldA [b1415]

3. formyltetrahydrofolate deformylase (FTHFD), EC 3.5.1.10
   10-Formyltetrahydrofolate + H2O → Formate + H+ + 5,6,7,8-Tetrahydrofolate  (cytosol)
   Genes: purU [b1232]

4. Glycine Cleavage System (GLYCL), EC 1.4.4.2, 1.8.1.4, 2.1.2.10
   Glycine + Nicotinamide adenine dinucleotide + 5,6,7,8-Tetrahydrofolate → CO2 + 5,10-Methylenetetrahydrofolate + Nicotinamide adenine dinucleotide - reduced + Ammonium  (cytosol)
   Genes: lpd [b0116] and gcvP [b2903] and gcvT [b2905] and gcvH [b2904]

5. methylenetetrahydrofolate dehydrogenase (NADP) (MTHFD), EC 1.5.1.5
   5,10-Methylenetetrahydrofolate + Nicotinamide adenine dinucleotide phosphate ⇌ 5,10-Methenyltetrahydrofolate + Nicotinamide adenine dinucleotide phosphate - reduced  (cytosol)
   Genes: folD [b0529]

6. methenyltetrahydrofolate cyclohydrolase (MTHFC), EC 1.5.1.15, 3.5.4.9
   H2O + 5,10-Methenyltetrahydrofolate ⇌ 10-Formyltetrahydrofolate + H+  (cytosol)
   Genes: folD [b0529]

7. 5,10-methylenetetrahydrofolate reductase (NADH) (MTHFR2), EC 1.5.1.20
   2 H+ + 5,10-Methylenetetrahydrofolate + Nicotinamide adenine dinucleotide - reduced → 5-Methyltetrahydrofolate + Nicotinamide adenine dinucleotide  (cytosol)
   Genes: metF [b3941]